Lactobacillus plantarum strain FBR6 (Tjmoutinho/Lactobacillus): Propanoate metabolism
Organism: Lactiplantibacillus plantarum
8 reactions and 13 genes.
The model file names no subsystems; reactions are grouped by the subsystem or pathway that their identifiers have in BiGG, VMH, KEGG or MetaCyc, so a group may be only a fragment of its pathway.

- Pyruvate + D-methylmalonyl-CoA ⇌ Oxaloacetate + Propionyl-CoA in the cytosol. (S)-2-Methyl-3-oxopropanoyl-CoA:pyruvate carboxyltransferase (EC 2.1.3.1), encoded by 1590_._198_._peg_._2679.
- Pyruvate + Malonyl-CoA ⇌ Acetyl-CoA + Oxaloacetate in the cytosol. Malonyl-CoA:pyruvate carboxytransferase (EC 2.1.3.1), encoded by 1590_._198_._peg_._2679.
- CoA + 2-Oxobutyrate ⇌ Formate + Propionyl-CoA in the cytosol. propanoyl-CoA:formate C-propanoyltransferase (EC 2.3.1.-, 2.3.1.54), encoded by 1590_._198_._peg_._1653.
- Phosphate + Propionyl-CoA ⇌ CoA + Propionyl phosphate in the cytosol. propanoyl-CoA:phosphate propanoyltransferase (EC 2.3.1.-, 2.3.1.222, 2.3.1.8), encoded by 1590_._198_._peg_._2838.
- ATP + Propionate ⇌ ADP + Propionyl phosphate in the cytosol. ATP:propanoate phosphotransferase (EC 2.7.2.1, 2.7.2.15), encoded by 1590_._198_._peg_._1006 or 1590_._198_._peg_._1219 or 1590_._198_._peg_._2194.
- NADP + CoA + 3-Oxopropanoate ⇌ NADPH + H+ + Malonyl-CoA in the cytosol. 3-oxopropanoate:NADP+ oxidoreductase (CoA-malonylating) (EC 1.2.1.-, 1.2.1.18, 1.2.1.75), encoded by 1590_._198_._peg_._1751.
- NADH + H+ + Propanal ⇌ NAD + Optal in the cytosol. Propane-1,3-diol:NAD+ 1-oxidoreductase (EC 1.1.1.1, 1.1.1.202), encoded by 1590_._198_._peg_._1511.
- NAD + 2-Hydroxybutyrate ⇌ NADH + H+ + 2-Oxobutyrate in the cytosol. 2-Hydroxybutyrate:NAD+ oxidoreductase (EC 1.1.1.27), encoded by 1590_._198_._peg_._1174 or 1590_._198_._peg_._1311 or 1590_._198_._peg_._1673 or 1590_._198_._peg_._3015 or 1590_._198_._peg_._827.